Fatty acid synthesis in Helicobacter pylori HUP B14
Subsystem of AGORA2 Helicobacter pylori HUP B14, a genome-scale metabolic model of Helicobacter pylori HUP B14, version 2.01. It holds 99 reactions and 6 genes.
Reactions are grouped by the subsystem they have in other AGORA2 strains.

- 2-methylpropionyl-ACP,isobutyryl-ACP + proton + Malonyl-[acyl-carrier protein] => 4-methyl-3-oxo-pentanoyl-ACP + acyl carrier protein + Carbon dioxide in the cytoplasm. 2-methylpropionyl-ACPmalonyl-[acyl-carrier-protein] C-acyltransferase (decarboxylating) (EC 2.3.1.41), encoded by HPB14_RS00995 and HPB14_RS03880.
- 4-methyl-3-oxo-pentanoyl-ACP + proton + Nicotinamide adenine dinucleotide phosphate - reduced <=> 4-methyl-3-hydroxy-pentanoyl-ACP + Nicotinamide adenine dinucleotide phosphate in the cytoplasm. 4-methyl-3-oxo-pentanoyl-ACPNADP+ oxidoreductase (EC 1.1.1.100), encoded by HPB14_RS02125 or HPB14_RS03870.
- 3-methylbutanoyl-ACP,isovaleryl-ACP + proton + Malonyl-[acyl-carrier protein] => 5-methyl-3-oxo-hexanoyl-ACP + acyl carrier protein + Carbon dioxide in the cytoplasm. 3-methylbutanoyl-ACPmalonyl-[acyl-carrier-protein] C-acyltransferase (decarboxylating) (EC 2.3.1.41), encoded by HPB14_RS03880 and HPB14_RS00995.
- 5-methyl-3-oxo-hexanoyl-ACP + proton + Nicotinamide adenine dinucleotide phosphate - reduced <=> 5-methyl-3-hydroxy-hexanoyl-ACP + Nicotinamide adenine dinucleotide phosphate in the cytoplasm. 5-methyl-3-oxo-hexanoyl-ACPNADP+ oxidoreductase (EC 1.1.1.100), encoded by HPB14_RS02125 or HPB14_RS03870.
- 5-methyl-3-hydroxy-hexanoyl-ACP => 5-methyl-trans-hex-2-enoyl-ACP + Water in the cytoplasm. 5-methyl-3-hydroxy-hexanoyl-ACP hydro-lyase (EC 4.2.1.59), no gene assigned.
- 5-methyl-trans-hex-2-enoyl-ACP + proton + Nicotinamide adenine dinucleotide - reduced => 5-methyl-hexanoyl-ACP + Nicotinamide adenine dinucleotide in the cytoplasm. 5-methyl-trans-hex-2-enoyl-ACPNAD+ oxidoreductase (A-specific) (EC 1.3.1.9), encoded by HPB14_RS00960.
- 5-methyl-hexanoyl-ACP + proton + Malonyl-[acyl-carrier protein] => 7-methyl-3-oxo-octanoyl-ACP + acyl carrier protein + Carbon dioxide in the cytoplasm. 5-methyl-hexanoyl-ACPmalonyl-[acyl-carrier-protein] C-acyltransferase (decarboxylating) (EC 2.3.1.41), encoded by HPB14_RS03880 and HPB14_RS00995.
- 7-methyl-3-oxo-octanoyl-ACP + proton + Nicotinamide adenine dinucleotide phosphate - reduced <=> 7-methyl-3-hydroxy-octanoyl-ACP + Nicotinamide adenine dinucleotide phosphate in the cytoplasm. 7-methyl-3-oxo-octanoyl-ACPNADP+ oxidoreductase (EC 1.1.1.100), encoded by HPB14_RS02125 or HPB14_RS03870.
- 7-methyl-3-hydroxy-octanoyl-ACP => 7-methyl-trans-oct-2-enoyl-ACP + Water in the cytoplasm. 7-methyl-3-hydroxy-octanoyl-ACP hydro-lyase (EC 4.2.1.59), no gene assigned.
- 7-methyl-trans-oct-2-enoyl-ACP + proton + Nicotinamide adenine dinucleotide - reduced => 7-methyl-octanoyl-ACP + Nicotinamide adenine dinucleotide in the cytoplasm. 7-methyl-trans-oct-2-enoyl-ACPNAD+ oxidoreductase (A-specific) (EC 1.3.1.9), encoded by HPB14_RS00960.
- 7-methyl-octanoyl-ACP + proton + Malonyl-[acyl-carrier protein] => 9-methyl-3-oxo-decanoyl-ACP + acyl carrier protein + Carbon dioxide in the cytoplasm. 7-methyl-octanoyl-ACPmalonyl-[acyl-carrier-protein] C-acyltransferase (decarboxylating) (EC 2.3.1.41), encoded by HPB14_RS03880 and HPB14_RS00995.
- 9-methyl-3-oxo-decanoyl-ACP + proton + Nicotinamide adenine dinucleotide phosphate - reduced <=> 9-methyl-3-hydroxy-decanoyl-ACP + Nicotinamide adenine dinucleotide phosphate in the cytoplasm. 9-methyl-3-oxo-decanoyl-ACPNADP+ oxidoreductase (EC 1.1.1.100), encoded by HPB14_RS03870 or HPB14_RS02125.
- 9-methyl-3-hydroxy-decanoyl-ACP => 9-methyl-trans-dec-2-enoyl-ACP + Water in the cytoplasm. 9-methyl-3-hydroxy-decanoyl-ACP hydro-lyase (EC 4.2.1.59), no gene assigned.
- 9-methyl-trans-dec-2-enoyl-ACP + proton + Nicotinamide adenine dinucleotide - reduced => 9-methyl-decanoyl-ACP + Nicotinamide adenine dinucleotide in the cytoplasm. 9-methyl-trans-dec-2-enoyl-ACPNAD+ oxidoreductase (A-specific) (EC 1.3.1.9), encoded by HPB14_RS00960.
- 9-methyl-decanoyl-ACP + proton + Malonyl-[acyl-carrier protein] => 11-methyl-3-oxo-dodecanoyl-ACP + acyl carrier protein + Carbon dioxide in the cytoplasm. 9-methyl-decanoyl-ACPmalonyl-[acyl-carrier-protein] C-acyltransferase (decarboxylating) (EC 2.3.1.41), encoded by HPB14_RS00995 and HPB14_RS03880.
- 11-methyl-3-oxo-dodecanoyl-ACP + proton + Nicotinamide adenine dinucleotide phosphate - reduced <=> 11-methyl-3-hydroxy-dodecanoyl-ACP + Nicotinamide adenine dinucleotide phosphate in the cytoplasm. 11-methyl-3-oxo-dodecanoyl-ACPNADP+ oxidoreductase (EC 1.1.1.100), encoded by HPB14_RS02125 or HPB14_RS03870.
- 11-methyl-3-hydroxy-dodecanoyl-ACP => 11-methyl-trans-dodec-2-enoyl-ACP + Water in the cytoplasm. 11-methyl-3-hydroxy-dodecanoyl-ACP hydro-lyase (EC 4.2.1.59), no gene assigned.
- 11-methyl-trans-dodec-2-enoyl-ACP + proton + Nicotinamide adenine dinucleotide - reduced => 11-methyl-dodecanoyl-ACP + Nicotinamide adenine dinucleotide in the cytoplasm. 11-methyl-trans-dodec-2-enoyl-ACPNAD+ oxidoreductase (A-specific) (EC 1.3.1.9), encoded by HPB14_RS00960.
- 11-methyl-dodecanoyl-ACP + proton + Malonyl-[acyl-carrier protein] => 13-methyl-3-oxo-tetra-decanoyl-ACP + acyl carrier protein + Carbon dioxide in the cytoplasm. 11-methyl-dodecanoyl-ACPmalonyl-[acyl-carrier-protein] C-acyltransferase (decarboxylating) (EC 2.3.1.41), encoded by HPB14_RS03880 and HPB14_RS00995.
- 13-methyl-3-oxo-tetra-decanoyl-ACP + proton + Nicotinamide adenine dinucleotide phosphate - reduced <=> 13-methyl-3-hydroxy-tetra-decanoyl-ACP + Nicotinamide adenine dinucleotide phosphate in the cytoplasm. 13-methyl-3-oxo-tetra-decanoyl-ACPNADP+ oxidoreductase (EC 1.1.1.100), encoded by HPB14_RS03870 or HPB14_RS02125.
- 13-methyl-3-hydroxy-tetra-decanoyl-ACP => 13-methyl-trans-tetra-dec-2-enoyl-ACP + Water in the cytoplasm. 13-methyl-3-hydroxy-tetra-decanoyl-ACP hydro-lyase (EC 4.2.1.59), no gene assigned.
- 13-methyl-trans-tetra-dec-2-enoyl-ACP + proton + Nicotinamide adenine dinucleotide - reduced => 13-methyl-tetra-decanoyl-ACP + Nicotinamide adenine dinucleotide in the cytoplasm. 13-methyl-trans-tetra-dec-2-enoyl-ACPNAD+ oxidoreductase (A-specific) (EC 1.3.1.9), encoded by HPB14_RS00960.
- 13-methyl-tetra-decanoyl-ACP + proton + Malonyl-[acyl-carrier protein] => 15-methyl-3-oxo-hexa-decanoyl-ACP + acyl carrier protein + Carbon dioxide in the cytoplasm. 13-methyl-tetra-decanoyl-ACPmalonyl-[acyl-carrier-protein] C-acyltransferase (decarboxylating) (EC 2.3.1.41), encoded by HPB14_RS00995 and HPB14_RS03880.
- 15-methyl-3-oxo-hexa-decanoyl-ACP + proton + Nicotinamide adenine dinucleotide phosphate - reduced <=> 15-methyl-3-hydroxy-hexa-decanoyl-ACP + Nicotinamide adenine dinucleotide phosphate in the cytoplasm. 15-methyl-3-oxo-hexa-decanoyl-ACPNADP+ oxidoreductase (EC 1.1.1.100), encoded by HPB14_RS02125 or HPB14_RS03870.
- 15-methyl-3-hydroxy-hexa-decanoyl-ACP => 15-methyl-trans-hexa-dec-2-enoyl-ACP + Water in the cytoplasm. 15-methyl-3-hydroxy-hexa-decanoyl-ACP hydro-lyase (EC 4.2.1.59), no gene assigned.
- 15-methyl-trans-hexa-dec-2-enoyl-ACP + proton + Nicotinamide adenine dinucleotide - reduced => 15-methyl-hexa-decanoyl-ACP + Nicotinamide adenine dinucleotide in the cytoplasm. 15-methyl-trans-hexa-dec-2-enoyl-ACPNAD+ oxidoreductase (A-specific) (EC 1.3.1.9), encoded by HPB14_RS00960.
- 2-methylbutanoyl-ACP,2-methylbutyryl-ACP + proton + Malonyl-[acyl-carrier protein] => 4-methyl-3-oxo-hexanoyl-ACP + acyl carrier protein + Carbon dioxide in the cytoplasm. 4-methyl-3-oxo-hexanoyl-ACPmalonyl-[acyl-carrier-protein] C-acyltransferase (decarboxylating) (EC 2.3.1.41), encoded by HPB14_RS03880 and HPB14_RS00995.
- 4-methyl-3-oxo-hexanoyl-ACP + proton + Nicotinamide adenine dinucleotide phosphate - reduced <=> 4-methyl-3-hydroxy-hexanoyl-ACP + Nicotinamide adenine dinucleotide phosphate in the cytoplasm. 4-methyl-3-oxo-hexanoyl-ACPNADP+ oxidoreductase (EC 1.1.1.100), encoded by HPB14_RS03870 or HPB14_RS02125.
- 4-methyl-3-hydroxy-hexanoyl-ACP => 4-methyl-trans-hex-2-enoyl-ACP + Water in the cytoplasm. 4-methyl-3-hydroxy-hexanoyl-ACP hydro-lyase (EC 4.2.1.59), no gene assigned.
- 4-methyl-trans-hex-2-enoyl-ACP + proton + Nicotinamide adenine dinucleotide - reduced => 4-methyl-hexanoyl-ACP + Nicotinamide adenine dinucleotide in the cytoplasm. 4-methyl-trans-hex-2-enoyl-ACPNAD+ oxidoreductase (A-specific) (EC 1.3.1.9), encoded by HPB14_RS00960.
- 4-methyl-hexanoyl-ACP + proton + Malonyl-[acyl-carrier protein] => 6-methyl-3-oxo-octanoyl-ACP + acyl carrier protein + Carbon dioxide in the cytoplasm. 4-methyl-hexanoyl-ACPmalonyl-[acyl-carrier-protein] C-acyltransferase (decarboxylating) (EC 2.3.1.41), encoded by HPB14_RS00995 and HPB14_RS03880.
- 6-methyl-3-oxo-octanoyl-ACP + proton + Nicotinamide adenine dinucleotide phosphate - reduced <=> 6-methyl-3-hydroxy-octanoyl-ACP + Nicotinamide adenine dinucleotide phosphate in the cytoplasm. 6-methyl-3-oxo-octanoyl-ACPNADP+ oxidoreductase (EC 1.1.1.100), encoded by HPB14_RS03870 or HPB14_RS02125.
- 6-methyl-3-hydroxy-octanoyl-ACP => 6-methyl-trans-oct-2-enoyl-ACP + Water in the cytoplasm. 6-methyl-3-hydroxy-octanoyl-ACP hydro-lyase (EC 4.2.1.59), no gene assigned.
- 6-methyl-trans-oct-2-enoyl-ACP + proton + Nicotinamide adenine dinucleotide - reduced => 6-methyl-octanoyl-ACP + Nicotinamide adenine dinucleotide in the cytoplasm. 6-methyl-trans-oct-2-enoyl-ACPNAD+ oxidoreductase (A-specific) (EC 1.3.1.9), encoded by HPB14_RS00960.
- 6-methyl-octanoyl-ACP + proton + Malonyl-[acyl-carrier protein] => 8-methyl-3-oxo-decanoyl-ACP + acyl carrier protein + Carbon dioxide in the cytoplasm. 6-methyl-octanoyl-ACPmalonyl-[acyl-carrier-protein] C-acyltransferase (decarboxylating) (EC 2.3.1.41), encoded by HPB14_RS03880 and HPB14_RS00995.
- 8-methyl-3-oxo-decanoyl-ACP + proton + Nicotinamide adenine dinucleotide phosphate - reduced <=> 8-methyl-3-hydroxy-decanoyl-ACP + Nicotinamide adenine dinucleotide phosphate in the cytoplasm. 8-methyl-3-oxo-decanoyl-ACPNADP+ oxidoreductase (EC 1.1.1.100), encoded by HPB14_RS03870 or HPB14_RS02125.
- 8-methyl-3-hydroxy-decanoyl-ACP => 8-methyl-trans-dec-2-enoyl-ACP + Water in the cytoplasm. 8-methyl-3-hydroxy-decanoyl-ACP hydro-lyase (EC 4.2.1.59), no gene assigned.
- 8-methyl-trans-dec-2-enoyl-ACP + proton + Nicotinamide adenine dinucleotide - reduced => 8-methyl-decanoyl-ACP + Nicotinamide adenine dinucleotide in the cytoplasm. 8-methyl-trans-dec-2-enoyl-ACPNAD+ oxidoreductase (A-specific) (EC 1.3.1.9), encoded by HPB14_RS00960.
- 8-methyl-decanoyl-ACP + proton + Malonyl-[acyl-carrier protein] => 10-methyl-3-oxo-dodecanoyl-ACP + acyl carrier protein + Carbon dioxide in the cytoplasm. 8-methyl-decanoyl-ACPmalonyl-[acyl-carrier-protein] C-acyltransferase (decarboxylating) (EC 2.3.1.41), encoded by HPB14_RS03880 and HPB14_RS00995.
- 10-methyl-3-oxo-dodecanoyl-ACP + proton + Nicotinamide adenine dinucleotide phosphate - reduced <=> 10-methyl-3-hydroxy-dodecanoyl-ACP + Nicotinamide adenine dinucleotide phosphate in the cytoplasm. 10-methyl-3-oxo-dodecanoyl-ACPNADP+ oxidoreductase (EC 1.1.1.100), encoded by HPB14_RS03870 or HPB14_RS02125.
- 10-methyl-3-hydroxy-dodecanoyl-ACP => 10-methyl-trans-dodec-2-enoyl-ACP + Water in the cytoplasm. 10-methyl-3-hydroxy-dodecanoyl-ACP hydro-lyase (EC 4.2.1.59), no gene assigned.
- 10-methyl-trans-dodec-2-enoyl-ACP + proton + Nicotinamide adenine dinucleotide - reduced => 10-methyl-dodecanoyl-ACP + Nicotinamide adenine dinucleotide in the cytoplasm. 10-methyl-trans-dodec-2-enoyl-ACPNAD+ oxidoreductase (A-specific) (EC 1.3.1.9), encoded by HPB14_RS00960.
- 10-methyl-dodecanoyl-ACP + proton + Malonyl-[acyl-carrier protein] => 12-methyl-3-oxo-tetra-decanoyl-ACP + acyl carrier protein + Carbon dioxide in the cytoplasm. 10-methyl-dodecanoyl-ACPmalonyl-[acyl-carrier-protein] C-acyltransferase (decarboxylating) (EC 2.3.1.41), encoded by HPB14_RS03880 and HPB14_RS00995.
- 12-methyl-3-oxo-tetra-decanoyl-ACP + proton + Nicotinamide adenine dinucleotide phosphate - reduced <=> 12-methyl-3-hydroxy-tetra-decanoyl-ACP + Nicotinamide adenine dinucleotide phosphate in the cytoplasm. 12-methyl-3-oxo-tetra-decanoyl-ACPNADP+ oxidoreductase (EC 1.1.1.100), encoded by HPB14_RS02125 or HPB14_RS03870.
- 12-methyl-3-hydroxy-tetra-decanoyl-ACP => 12-methyl-trans-tetra-dec-2-enoyl-ACP + Water in the cytoplasm. 12-methyl-3-hydroxy-tetra-decanoyl-ACP hydro-lyase (EC 4.2.1.59), no gene assigned.
- 12-methyl-trans-tetra-dec-2-enoyl-ACP + proton + Nicotinamide adenine dinucleotide - reduced => 12-methyl-tetra-decanoyl-ACP + Nicotinamide adenine dinucleotide in the cytoplasm. 12-methyl-trans-tetra-dec-2-enoyl-ACPNAD+ oxidoreductase (A-specific) (EC 1.3.1.9), encoded by HPB14_RS00960.
- 12-methyl-tetra-decanoyl-ACP + proton + Malonyl-[acyl-carrier protein] => 14-methyl-3-oxo-hexa-decanoyl-ACP + acyl carrier protein + Carbon dioxide in the cytoplasm. 12-methyl-tetra-decanoyl-ACPmalonyl-[acyl-carrier-protein] C-acyltransferase (decarboxylating) (EC 2.3.1.41), encoded by HPB14_RS03880 and HPB14_RS00995.
- 14-methyl-3-oxo-hexa-decanoyl-ACP + proton + Nicotinamide adenine dinucleotide phosphate - reduced <=> 14-methyl-3-hydroxy-hexa-decanoyl-ACP + Nicotinamide adenine dinucleotide phosphate in the cytoplasm. 14-methyl-3-oxo-hexa-decanoyl-ACPNADP+ oxidoreductase (EC 1.1.1.100), encoded by HPB14_RS03870 or HPB14_RS02125.
- 14-methyl-3-hydroxy-hexa-decanoyl-ACP => 14-methyl-trans-hexa-dec-2-enoyl-ACP + Water in the cytoplasm. 14-methyl-3-hydroxy-hexa-decanoyl-ACP hydro-lyase (EC 4.2.1.59), no gene assigned.
- 14-methyl-trans-hexa-dec-2-enoyl-ACP + proton + Nicotinamide adenine dinucleotide - reduced => 14-methyl-hexa-decanoyl-ACP + Nicotinamide adenine dinucleotide in the cytoplasm. 14-methyl-trans-hexa-dec-2-enoyl-ACPNAD+ oxidoreductase (A-specific) (EC 1.3.1.9), encoded by HPB14_RS00960.
- 10-methyl-trans-undec-2-enoyl-ACP + proton + Nicotinamide adenine dinucleotide - reduced => 10-methyl-undecanoyl-ACP + Nicotinamide adenine dinucleotide in the cytoplasm. 10-methyl-trans-undec-2-enoyl-ACPNAD+ oxidoreductase (A-specific) (EC 1.3.1.9), encoded by HPB14_RS00960.
- 10-methyl-undecanoyl-ACP + proton + Malonyl-[acyl-carrier protein] => 12-methyl-3-oxo-tridecanoyl-ACP + acyl carrier protein + Carbon dioxide in the cytoplasm. 10-methyl-undecanoyl-ACPmalonyl-[acyl-carrier-protein] C-acyltransferase (decarboxylating) (EC 2.3.1.41), encoded by HPB14_RS00995 and HPB14_RS03880.
- 12-methyl-3-oxo-tridecanoyl-ACP + proton + Nicotinamide adenine dinucleotide phosphate - reduced <=> 12-methyl-3-hydroxy-tridecanoyl-ACP + Nicotinamide adenine dinucleotide phosphate in the cytoplasm. 12-methyl-3-oxo-tridecanoyl-ACPNADP+ oxidoreductase (EC 1.1.1.100), encoded by HPB14_RS02125 or HPB14_RS03870.
- 12-methyl-trans-tridec-2-enoyl-ACP + proton + Nicotinamide adenine dinucleotide - reduced => 12-methyl-tridecanoyl-ACP + Nicotinamide adenine dinucleotide in the cytoplasm. 12-methyl-trans-tridec-2-enoyl-ACPNAD+ oxidoreductase (A-specific) (EC 1.3.1.9), encoded by HPB14_RS00960.
- 12-methyl-tridecanoyl-ACP + proton + Malonyl-[acyl-carrier protein] => 14-methyl-3-oxo-pentadecanoyl-ACP + acyl carrier protein + Carbon dioxide in the cytoplasm. 12-methyl-tridecanoyl-ACPmalonyl-[acyl-carrier-protein] C-acyltransferase (decarboxylating) (EC 2.3.1.41), encoded by HPB14_RS03880 and HPB14_RS00995.
- 14-methyl-3-oxo-pentadecanoyl-ACP + proton + Nicotinamide adenine dinucleotide phosphate - reduced <=> 14-methyl-3-hydroxy-pentadecanoyl-ACP + Nicotinamide adenine dinucleotide phosphate in the cytoplasm. 14-methyl-3-oxo-pentadecanoyl-ACPNADP+ oxidoreductase (EC 1.1.1.100), encoded by HPB14_RS03870 or HPB14_RS02125.
- 14-methyl-trans-pentadec-2-enoyl-ACP + proton + Nicotinamide adenine dinucleotide - reduced => 14-methyl-pentadecanoyl-ACP + Nicotinamide adenine dinucleotide in the cytoplasm. 14-methyl-trans-pentadec-2-enoyl-ACPNAD+ oxidoreductase (A-specific) (EC 1.3.1.9), encoded by HPB14_RS00960.
- 4-methyl-trans-pent-2-enoyl-ACP + proton + Nicotinamide adenine dinucleotide - reduced => 4-methyl-pentanoyl-ACP + Nicotinamide adenine dinucleotide in the cytoplasm. 4-methyl-trans-pent-2-enoyl-ACPNAD+ oxidoreductase (A-specific) (EC 1.3.1.9), encoded by HPB14_RS00960.
- 4-methyl-pentanoyl-ACP + proton + Malonyl-[acyl-carrier protein] => 6-methyl-3-oxo-heptanoyl-ACP + acyl carrier protein + Carbon dioxide in the cytoplasm. 4-methyl-pentanoyl-ACPmalonyl-[acyl-carrier-protein] C-acyltransferase (decarboxylating) (EC 2.3.1.41), encoded by HPB14_RS03880 and HPB14_RS00995.
- 6-methyl-3-oxo-heptanoyl-ACP + proton + Nicotinamide adenine dinucleotide phosphate - reduced <=> 6-methyl-3-hydroxy-heptanoyl-ACP + Nicotinamide adenine dinucleotide phosphate in the cytoplasm. 6-methyl-3-oxo-heptanoyl-ACPNADP+ oxidoreductase (EC 1.1.1.100), encoded by HPB14_RS02125 or HPB14_RS03870.
- 6-methyl-trans-hept-2-enoyl-ACP + proton + Nicotinamide adenine dinucleotide - reduced => 6-methyl-heptanoyl-ACP + Nicotinamide adenine dinucleotide in the cytoplasm. 6-methyl-trans-hept-2-enoyl-ACPNAD+ oxidoreductase (A-specific) (EC 1.3.1.9), encoded by HPB14_RS00960.
- 6-methyl-heptanoyl-ACP + proton + Malonyl-[acyl-carrier protein] => 8-methyl-3-oxo-nonanoyl-ACP + acyl carrier protein + Carbon dioxide in the cytoplasm. 6-methyl-heptanoyl-ACPmalonyl-[acyl-carrier-protein] C-acyltransferase (decarboxylating) (EC 2.3.1.41), encoded by HPB14_RS03880 and HPB14_RS00995.
- 8-methyl-3-oxo-nonanoyl-ACP + proton + Nicotinamide adenine dinucleotide phosphate - reduced <=> 8-methyl-3-hydroxy-nonanoyl-ACP + Nicotinamide adenine dinucleotide phosphate in the cytoplasm. 8-methyl-3-oxo-nonanoyl-ACPNADP+ oxidoreductase (EC 1.1.1.100), encoded by HPB14_RS02125 or HPB14_RS03870.
- 8-methyl-trans-non-2-enoyl-ACP + proton + Nicotinamide adenine dinucleotide - reduced => 8-methyl-nonanoyl-ACP + Nicotinamide adenine dinucleotide in the cytoplasm. 8-methyl-trans-non-2-enoyl-ACPNAD+ oxidoreductase (A-specific) (EC 1.3.1.9), encoded by HPB14_RS00960.
- 8-methyl-nonanoyl-ACP + proton + Malonyl-[acyl-carrier protein] => 10-methyl-3-oxo-undecanoyl-ACP + acyl carrier protein + Carbon dioxide in the cytoplasm. 8-methyl-nonanoyl-ACPmalonyl-[acyl-carrier-protein] C-acyltransferase (decarboxylating) (EC 2.3.1.41), encoded by HPB14_RS03880 and HPB14_RS00995.
- 10-methyl-3-oxo-undecanoyl-ACP + proton + Nicotinamide adenine dinucleotide phosphate - reduced <=> 10-methyl-3-hydroxy-undecanoyl-ACP + Nicotinamide adenine dinucleotide phosphate in the cytoplasm. 10-methyl-3-oxo-undecanoyl-ACPNADP+ oxidoreductase (EC 1.1.1.100), encoded by HPB14_RS03870 or HPB14_RS02125.
- Acetyl-ACP + proton + Malonyl-[acyl-carrier protein] => acyl carrier protein + Acetoacetyl-ACP + Carbon dioxide in the cytoplasm. beta-ketoacyl-ACP synthase (EC 2.3.1.41), encoded by HPB14_RS03880 and HPB14_RS00995.
- Acetoacetyl-ACP + proton + Nicotinamide adenine dinucleotide phosphate - reduced <=> (3R)-3-Hydroxyacyl-[acyl-carrier protein] + Nicotinamide adenine dinucleotide phosphate in the cytoplasm. 3-oxoacyl-[acyl-carrier-protein] reductase (n-C4:0) (EC 1.1.1.100), encoded by HPB14_RS03870 or HPB14_RS02125 or WP_001160896.1.
- (3R)-3-Hydroxyacyl-[acyl-carrier protein] => But-2-enoyl-[acyl-carrier protein] + Water in the cytoplasm. 3-hydroxyacyl-[acyl-carrier-protein] dehydratase (n-C4:0) (EC 4.2.1.59), no gene assigned.
- But-2-enoyl-[acyl-carrier protein] + proton + Nicotinamide adenine dinucleotide - reduced => Butyryl-ACP (n-C4:0ACP) + Nicotinamide adenine dinucleotide in the cytoplasm. enoyl-[acyl-carrier-protein] reductase (NADH) (n-C4:0) (EC 1.3.1.9), encoded by HPB14_RS00960.
- Butyryl-ACP (n-C4:0ACP) + proton + Malonyl-[acyl-carrier protein] => 3-Oxohexanoyl-[acyl-carrier protein] + acyl carrier protein + Carbon dioxide in the cytoplasm. 3-oxoacyl-[acyl-carrier-protein] synthase (n-C6:0) (EC 2.3.1.41), encoded by HPB14_RS00995 and HPB14_RS03880.
- 3-Oxohexanoyl-[acyl-carrier protein] + proton + Nicotinamide adenine dinucleotide phosphate - reduced <=> (R)-3-Hydroxyhexanoyl-[acyl-carrier protein] + Nicotinamide adenine dinucleotide phosphate in the cytoplasm. 3-oxoacyl-[acyl-carrier-protein] reductase (n-C6:0) (EC 1.1.1.100), encoded by HPB14_RS03870 or HPB14_RS02125 or WP_001160896.1.
- (R)-3-Hydroxyhexanoyl-[acyl-carrier protein] => Water + trans-Hex-2-enoyl-[acyl-carrier protein] in the cytoplasm. 3-hydroxyacyl-[acyl-carrier-protein] dehydratase (n-C6:0) (EC 4.2.1.59), no gene assigned.
- proton + Nicotinamide adenine dinucleotide - reduced + trans-Hex-2-enoyl-[acyl-carrier protein] => Hexanoyl-ACP (n-C6:0ACP) + Nicotinamide adenine dinucleotide in the cytoplasm. enoyl-[acyl-carrier-protein] reductase (NADH) (n-C6:0) (EC 1.3.1.9), encoded by HPB14_RS00960.
- proton + Hexanoyl-ACP (n-C6:0ACP) + Malonyl-[acyl-carrier protein] => 3-Oxooctanoyl-[acyl-carrier protein] + acyl carrier protein + Carbon dioxide in the cytoplasm. 3-oxoacyl-[acyl-carrier-protein] synthase (n-C8:0) (EC 2.3.1.41), encoded by HPB14_RS00995 and HPB14_RS03880.
- 3-Oxooctanoyl-[acyl-carrier protein] + proton + Nicotinamide adenine dinucleotide phosphate - reduced <=> (R)-3-Hydroxyoctanoyl-[acyl-carrier protein] + Nicotinamide adenine dinucleotide phosphate in the cytoplasm. 3-oxoacyl-[acyl-carrier-protein] reductase (n-C8:0) (EC 1.1.1.100), encoded by HPB14_RS03870 or HPB14_RS02125 or WP_001160896.1.
- (R)-3-Hydroxyoctanoyl-[acyl-carrier protein] => Water + trans-Oct-2-enoyl-[acyl-carrier protein] in the cytoplasm. 3-hydroxyacyl-[acyl-carrier-protein] dehydratase (n-C8:0) (EC 4.2.1.59), no gene assigned.
- proton + Nicotinamide adenine dinucleotide - reduced + trans-Oct-2-enoyl-[acyl-carrier protein] => Nicotinamide adenine dinucleotide + Octanoyl-ACP (n-C8:0ACP) in the cytoplasm. enoyl-[acyl-carrier-protein] reductase (NADH) (n-C8:0) (EC 1.3.1.9), encoded by HPB14_RS00960.
- proton + Malonyl-[acyl-carrier protein] + Octanoyl-ACP (n-C8:0ACP) => 3-Oxodecanoyl-[acyl-carrier protein] + acyl carrier protein + Carbon dioxide in the cytoplasm. 3-oxoacyl-[acyl-carrier-protein] synthase (n-C10:0) (EC 2.3.1.41), encoded by HPB14_RS03880 and HPB14_RS00995.
- 3-Oxodecanoyl-[acyl-carrier protein] + proton + Nicotinamide adenine dinucleotide phosphate - reduced <=> (R)-3-Hydroxydecanoyl-[acyl-carrier protein] + Nicotinamide adenine dinucleotide phosphate in the cytoplasm. 3-oxoacyl-[acyl-carrier-protein] reductase (n-C10:0) (EC 1.1.1.100), encoded by HPB14_RS03870 or HPB14_RS02125 or WP_001160896.1.
- (R)-3-Hydroxydecanoyl-[acyl-carrier protein] => Water + trans-Dec-2-enoyl-[acyl-carrier protein] in the cytoplasm. 3-hydroxyacyl-[acyl-carrier-protein] dehydratase (n-C10:0) (EC 4.2.1.59), no gene assigned.
- proton + Nicotinamide adenine dinucleotide - reduced + trans-Dec-2-enoyl-[acyl-carrier protein] => Decanoyl-ACP (n-C10:0ACP) + Nicotinamide adenine dinucleotide in the cytoplasm. enoyl-[acyl-carrier-protein] reductase (NADH) (n-C10:0) (EC 1.3.1.9), encoded by HPB14_RS00960.
- Decanoyl-ACP (n-C10:0ACP) + proton + Malonyl-[acyl-carrier protein] => 3-Oxododecanoyl-[acyl-carrier protein] + acyl carrier protein + Carbon dioxide in the cytoplasm. 3-oxoacyl-[acyl-carrier-protein] synthase (n-C12:0) (EC 2.3.1.41), encoded by HPB14_RS03880 and HPB14_RS00995.
- 3-Oxododecanoyl-[acyl-carrier protein] + proton + Nicotinamide adenine dinucleotide phosphate - reduced <=> (R)-3-Hydroxydodecanoyl-[acyl-carrier protein] + Nicotinamide adenine dinucleotide phosphate in the cytoplasm. 3-oxoacyl-[acyl-carrier-protein] reductase (n-C12:0) (EC 1.1.1.100), encoded by HPB14_RS02125 or HPB14_RS03870 or WP_001160896.1.
- (R)-3-Hydroxydodecanoyl-[acyl-carrier protein] => Water + trans-Dodec-2-enoyl-[acyl-carrier protein] in the cytoplasm. 3-hydroxyacyl-[acyl-carrier-protein] dehydratase (n-C12:0) (EC 4.2.1.59), no gene assigned.
- proton + Nicotinamide adenine dinucleotide - reduced + trans-Dodec-2-enoyl-[acyl-carrier protein] => Dodecanoyl-ACP (n-C12:0ACP) + Nicotinamide adenine dinucleotide in the cytoplasm. enoyl-[acyl-carrier-protein] reductase (NADH) (n-C12:0) (EC 1.3.1.9), encoded by HPB14_RS00960.
- Dodecanoyl-ACP (n-C12:0ACP) + proton + Malonyl-[acyl-carrier protein] => 3-Oxotetradecanoyl-[acyl-carrier protein] + acyl carrier protein + Carbon dioxide in the cytoplasm. 3-oxoacyl-[acyl-carrier-protein] synthase (n-C14:0) (EC 2.3.1.41), encoded by HPB14_RS00995 and HPB14_RS03880.
- 3-Oxotetradecanoyl-[acyl-carrier protein] + proton + Nicotinamide adenine dinucleotide phosphate - reduced <=> (R)-3-Hydroxytetradecanoyl-[acyl-carrier protein] + Nicotinamide adenine dinucleotide phosphate in the cytoplasm. 3-oxoacyl-[acyl-carrier-protein] reductase (n-C14:0) (EC 1.1.1.100), encoded by HPB14_RS03870 or HPB14_RS02125 or WP_001160896.1.
- (R)-3-Hydroxytetradecanoyl-[acyl-carrier protein] => Water + trans-Tetradec-2-enoyl-[acyl-carrier protein] in the cytoplasm. 3-hydroxyacyl-[acyl-carrier-protein] dehydratase (n-C14:0) (EC 4.2.1.59), no gene assigned.
- proton + Nicotinamide adenine dinucleotide - reduced + trans-Tetradec-2-enoyl-[acyl-carrier protein] => Myristoyl-ACP (n-C14:0ACP) + Nicotinamide adenine dinucleotide in the cytoplasm. enoyl-[acyl-carrier-protein] reductase (NADH) (n-C14:0) (EC 1.3.1.9), encoded by HPB14_RS00960.
- proton + Malonyl-[acyl-carrier protein] + Myristoyl-ACP (n-C14:0ACP) => 3-Oxohexadecanoyl-[acyl-carrier protein] + acyl carrier protein + Carbon dioxide in the cytoplasm. 3-oxoacyl-[acyl-carrier-protein] synthase (n-C16:0) (EC 2.3.1.41), encoded by HPB14_RS00995 and HPB14_RS03880.
- 3-Oxohexadecanoyl-[acyl-carrier protein] + proton + Nicotinamide adenine dinucleotide phosphate - reduced <=> R-3-hydroxypalmitoyl-[acyl-carrier protein] + Nicotinamide adenine dinucleotide phosphate in the cytoplasm. 3-oxoacyl-[acyl-carrier-protein] reductase (n-C16:0) (EC 1.1.1.100), encoded by HPB14_RS03870 or HPB14_RS02125 or WP_001160896.1.
- R-3-hydroxypalmitoyl-[acyl-carrier protein] => Water + trans-Hexadec-2-enoyl-[acyl-carrier protein] in the cytoplasm. 3-hydroxyacyl-[acyl-carrier-protein] dehydratase (n-C16:0) (EC 4.2.1.59), no gene assigned.
- proton + Nicotinamide adenine dinucleotide - reduced + trans-Hexadec-2-enoyl-[acyl-carrier protein] => Nicotinamide adenine dinucleotide + Palmitoyl-ACP (n-C16:0ACP) in the cytoplasm. enoyl-[acyl-carrier-protein] reductase (NADH) (n-C16:0) (EC 1.3.1.9), encoded by HPB14_RS00960.
- proton + Malonyl-[acyl-carrier protein] + Palmitoyl-ACP (n-C16:0ACP) => 3-Oxooctadecanoyl-[acyl-carrier protein] + acyl carrier protein + Carbon dioxide in the cytoplasm. 3-oxoacyl-[acyl-carrier-protein] synthase (n-C18:0) (EC 2.3.1.41), encoded by HPB14_RS00995 and HPB14_RS03880.
- 3-Oxooctadecanoyl-[acyl-carrier protein] + proton + Nicotinamide adenine dinucleotide phosphate - reduced <=> (R)-3-Hydroxyoctadecanoyl-[acyl-carrier protein] + Nicotinamide adenine dinucleotide phosphate in the cytoplasm. 3-oxoacyl-[acyl-carrier-protein] reductase (n-C18:0) (EC 1.1.1.100), encoded by HPB14_RS02125 or HPB14_RS03870.
- (R)-3-Hydroxyoctadecanoyl-[acyl-carrier protein] => Water + trans-octadec-2-enoyl-[acyl-carrier protein] in the cytoplasm. 3-hydroxyacyl-[acyl-carrier-protein] dehydratase (n-C18:0) (EC 4.2.1.59), no gene assigned.
- proton + Nicotinamide adenine dinucleotide - reduced + trans-octadec-2-enoyl-[acyl-carrier protein] => Nicotinamide adenine dinucleotide + Octadecanoyl-ACP (n-C18:0ACP) in the cytoplasm. enoyl-[acyl-carrier-protein] reductase (NADH) (n-C18:0) (EC 1.3.1.9), encoded by HPB14_RS00960.
- 3-Oxostearoyl-ACP + proton + Nicotinamide adenine dinucleotide phosphate - reduced => 3-Hydroxystearoyl-ACP + Nicotinamide adenine dinucleotide phosphate in the cytoplasm. Fatty Acid Synthase Polyunsaturated Fatty Acid Biosynthesis (EC 2.3.1.85), encoded by WP_001160896.1.

Genes: HPB14_RS03870, HPB14_RS02125, WP_001160896.1, HPB14_RS03880, HPB14_RS00995, HPB14_RS00960